One subsystem of AGORA2 Campylobacter coli 1148, a genome-scale metabolic model of Campylobacter coli 1148, version 2.01: 15 reactions and 17 genes.

- Aminoacetaldehyde + H2O + NAD+ <-> Glycine + 2 H+ + NADH in the cytosol. aldehyde dehydrogenase (aminoacetaldehyde, nad[c]) (EC 1.2.1.3), encoded by aldA.
- Acetyl-CoA + Carboxybiotin-carboxyl-carrier protein -> Holocarboxylase (biotin covalent bound to Lys residue of apoC) + Malonyl-CoA in the cytosol. Acetyl-CoA:carbon-dioxide ligase (ADP-forming) (EC 6.4.1.2), encoded by CCO25_RS01005 and CCO25_RS01960.
- Acetate + ATP <-> Acetyl phosphate + ADP in the cytosol. acetate kinase (EC 2.7.2.1), encoded by CCO25_RS04810 or FOC43_RS04170.
- Acetyl-CoA + phosphate <-> Acetyl phosphate + CoA in the cytosol. phosphotransacetylase (EC 2.3.1.8), encoded by CCO25_RS04815 or WP_002789906.1.
- (R)-Acetoin <-> (S)-Acetoin in the cytosol. (R)-Acetoin racemase, encoded by WP_002804935.1 or CCO25_RS01460.
- NAD+ + (S)-2-Hydroxyglutarate <-> 2-Oxoglutarate + H+ + NADH in the cytosol. (S)-alpha-hydroxyglutarate dehydrogenase, encoded by WP_002799699.1.
- D-Glyceraldehyde + H+ + NADH <-> Glycerol + NAD+ in the cytosol. alcohol dehydrogenase (glycerol) (EC 1.1.1.1), encoded by WP_002799274.1 or CCO25_RS06370.
- H2O + (S)-lactaldehyde + NAD+ -> 2 H+ + L-lactate + NADH in the cytosol. Lactaldehyde Dehydrogenase (EC 1.2.1.22), encoded by CCO25_RS06960.
- 2 Ferricytochrome c + L-lactate -> 2 Ferrocytochrome C + 2 H+ + Pyruvate in the cytosol. L-Lactate dehydrogenase, irreversible, encoded by CCO25_RS08400.
- 2-Oxobutanoate + H+ + Pyruvate -> (S)-2-Aceto-2-hydroxybutanoate + CO2 in the cytosol. 2-aceto-2-hydroxybutanoate synthase (EC 2.2.1.6), encoded by FOC43_RS01170.
- D-lactate + NAD+ <-> H+ + NADH + Pyruvate in the cytosol. D-Lactate Dehydrogenase (EC 1.1.1.28), no gene assigned.
- Acetyl-CoA + CO2 + Reduced ferredoxin <-> CoA + Oxidized ferredoxin + H+ + Pyruvate in the cytosol. Pyruvate-flavodoxin oxidoreductase (EC 1.2.7.-) (EC 1.2.7.1), encoded by CCO25_RS06005.
- L-lactate + Ubiquinone-8 -> Pyruvate + Ubiquinol-8 in the cytosol. L-Lactate dehydrogenase (ubiquinone) (EC 1.1.2.3), encoded by CCO25_RS08400.
- L-lactate + Menaquinone 8 -> Menaquinol 8 + Pyruvate in the cytosol. L-Lactate dehydrogenase (menaquinone) (EC 1.1.2.3), encoded by CCO25_RS08400.
- L-malate + NADP+ -> CO2 + NADPH + Pyruvate in the cytosol. Malic Enzyme (NADP) (EC 1.1.1.40), encoded by CCO25_RS02165.

Subsystem: Pyruvate metabolism